# beta-Lactam resistance - Brucella suis bv. 3
KEGG pathway bsz01501
Organism: Brucella suis bv. 3 (Prokaryotes > Bacteria > Alphaproteobacteria > Brucella)
Genes are placed on KEGG's reference pathway by orthology. The organism may not use every step.
Class: Human Diseases > Drug resistance: antimicrobial

## Interactions and regulation (reference wiring, genes placed by orthology)
Key: -> activation, -| inhibition, => induced expression, =| repressed expression, --- binding, -+- dissociation, ..> indirect effect, -/- lost interaction, ... state change.
beta-Lactam antibiotics -| DK67_1507 [mrcA]/DK67_1815 [mrcA]/DK67_78 [mrcA]; DK67_870 [ftsI]; the complex of bepE group (bepE, bepG, DK67_1197 [acrB], DK67_1223 [acrB]) + bepD group (bepD, bepF, DK67_1196 [acrA], DK67_1221 [acrA]) + bepC
beta-Lactam antibiotics -> nikE group (nikE, DK67_2534 [oppA], DK67_2535 [oppA], DK67_2533 [oppB], DK67_2532 [oppC]) (indirect effect)
nikE group -> DK67_1781 [nagZ] (indirect effect)

## Genes
DK67_1781: hypothetical protein [K01207; EC 3.2.1.52]
DK67_2534: bacterial extracellular solute-binding s, 5 Middle family protein [K15580]
DK67_2535: bacterial extracellular solute-binding s, 5 Middle family protein [K15580]
DK67_2533: binding--dependent transport system inner membrane component family protein [K15581]
DK67_2532: binding--dependent transport system inner membrane component family protein [K15582]
nikE (DK67_2531): nickel import ATP-binding protein NikE [K10823, K15583]
DK67_1196: efflux transporter, RND family, MFP subunit [K03585]
DK67_1221: efflux transporter, RND family, MFP subunit [K03585]
bepD (DK67_1237): efflux pump periplasmic linker BepD [K03585]
bepF (DK67_2343): efflux pump periplasmic linker BepF [K03585]
DK67_1197: acrB/AcrD/AcrF family protein [K18138]
DK67_1223: acrB/AcrD/AcrF family protein [K18138]
bepE (DK67_1238): efflux pump membrane transporter BepE [K18138]
bepG (DK67_2342): efflux pump membrane transporter BepG [K18138]
bepC (DK67_1842): outer membrane efflux protein BepC [K12340]
DK67_1507: penicillin-binding , 1A family protein [K05366; EC 2.4.99.28, 3.4.16.4]
DK67_1815: penicillin-binding , 1A family protein [K05366; EC 2.4.99.28, 3.4.16.4]
DK67_78: penicillin-binding , 1A family protein [K05366; EC 2.4.99.28, 3.4.16.4]
DK67_870: penicillin binding transpeptidase domain protein [K03587; EC 3.4.16.4]
